One subsystem of Oleispira_sp_MAG_02_testmultiplegenomes (TheMEMOLab/SalmonMicrobialGenomeAtlas_SMGA), a genome-scale metabolic model of an organism or community that the file does not name: 10 reactions and 14 genes.
The model file names no subsystems; reactions are grouped by the subsystem or pathway that their identifiers have in BiGG, VMH, KEGG or MetaCyc, so a group may be only a fragment of its pathway.

reaction | equation | compartment | EC | gene rule | PMID
Methylmalonyl CoA CoA carbonylmutase | Succinyl-CoA => mmcoa_R | cytosol | 5.4.99.2 | Oleispira_sp._MAG_02__testmultiplegenomes.RAST.CDS.980 | -
Methylmalonyl CoA epimerase | mmcoa_R <=> mmcoa_S | cytosol | 5.1.99.1 | Oleispira_sp._MAG_02__testmultiplegenomes.RAST.CDS.981 | -
acetyl CoA propanoyl CoA 2 C acetyltransferase | Acetyl-CoA + Propanoyl-CoA <=> CoA + 2-Methyl-3-acetoacetyl-CoA | cytosol | 2.3.1.16, 2.3.1.9 | Oleispira_sp._MAG_02__testmultiplegenomes.RAST.CDS.438 or Oleispira_sp._MAG_02__testmultiplegenomes.RAST.CDS.360 | -
2S 3S 3 hydroxy 2 methylbutanoyl CoA NAD plus oxidoreductase | NAD+ + (S)-3-Hydroxy-2-methylbutyryl-CoA <=> H+ + NADH + 2-Methyl-3-acetoacetyl-CoA | cytosol | 1.1.1.178, 1.1.1.35 | (Oleispira_sp._MAG_02__testmultiplegenomes.RAST.CDS.359 or Oleispira_sp._MAG_02__testmultiplegenomes.RAST.CDS.97) and Oleispira_sp._MAG_02__testmultiplegenomes.RAST.CDS.359 | -
L Leucine 2 oxoglutarate aminotransferase | 2-Oxoglutarate + L-Leucine <=> L-Glutamate + 4-Methyl-2-oxopentanoate | cytosol | 2.6.1.42, 2.6.1.6, 2.6.1.67 | Oleispira_sp._MAG_02__testmultiplegenomes.RAST.CDS.1714 | -
L Valine 2 oxoglutarate aminotransferase | 2-Oxoglutarate + L-Valine <=> L-Glutamate + 3-Methyl-2-oxobutanoate | cytosol | 2.6.1.42, 2.6.1.6 | Oleispira_sp._MAG_02__testmultiplegenomes.RAST.CDS.1714 | -
L Isoleucine 2 oxoglutarate aminotransferase | 2-Oxoglutarate + L-Isoleucine <=> L-Glutamate + (S)-3-Methyl-2-oxopentanoate | cytosol | 2.6.1.42 | Oleispira_sp._MAG_02__testmultiplegenomes.RAST.CDS.1714 | -
Propanoyl CoA carbon dioxide ligase ADP forming | ATP + Bicarbonate + Propanoyl-CoA => H+ + ADP + Phosphate + mmcoa_S | cytosol | 6.4.1.3 | Oleispira_sp._MAG_02__testmultiplegenomes.RAST.CDS.848 or (Oleispira_sp._MAG_02__testmultiplegenomes.RAST.CDS.849 or Oleispira_sp._MAG_02__testmultiplegenomes.RAST.CDS.982) | -
2S 3S 3 Hydroxy 2 methylbutanoyl CoA hydro liase | (S)-3-Hydroxy-2-methylbutyryl-CoA <=> H2O + Trans-2-Methylbut-2-enoyl-CoA | cytosol | 4.2.1.17 | Oleispira_sp._MAG_02__testmultiplegenomes.RAST.CDS.359 or (Oleispira_sp._MAG_02__testmultiplegenomes.RAST.CDS.1613 or Oleispira_sp._MAG_02__testmultiplegenomes.RAST.CDS.1881 or Oleispira_sp._MAG_02__testmultiplegenomes.RAST.CDS.540 or Oleispira_sp._MAG_02__testmultiplegenomes.RAST.CDS.1495 or Oleispira_sp._MAG_02__testmultiplegenomes.RAST.CDS.97) | -
S 3 Hydroxyisobutyryl CoA hydro lyase | H2O + 2-Methylprop-2-enoyl-CoA <=> (S)-3-Hydroxyisobutyryl-CoA | cytosol | 4.2.1.17 | Oleispira_sp._MAG_02__testmultiplegenomes.RAST.CDS.1613 or Oleispira_sp._MAG_02__testmultiplegenomes.RAST.CDS.1881 or Oleispira_sp._MAG_02__testmultiplegenomes.RAST.CDS.97 or Oleispira_sp._MAG_02__testmultiplegenomes.RAST.CDS.1495 or Oleispira_sp._MAG_02__testmultiplegenomes.RAST.CDS.540 | -

Genes: Oleispira_sp._MAG_02__testmultiplegenomes.RAST.CDS.980, Oleispira_sp._MAG_02__testmultiplegenomes.RAST.CDS.438, Oleispira_sp._MAG_02__testmultiplegenomes.RAST.CDS.360, Oleispira_sp._MAG_02__testmultiplegenomes.RAST.CDS.1714, Oleispira_sp._MAG_02__testmultiplegenomes.RAST.CDS.848, Oleispira_sp._MAG_02__testmultiplegenomes.RAST.CDS.849, Oleispira_sp._MAG_02__testmultiplegenomes.RAST.CDS.982, Oleispira_sp._MAG_02__testmultiplegenomes.RAST.CDS.981, Oleispira_sp._MAG_02__testmultiplegenomes.RAST.CDS.359, Oleispira_sp._MAG_02__testmultiplegenomes.RAST.CDS.97, Oleispira_sp._MAG_02__testmultiplegenomes.RAST.CDS.1613, Oleispira_sp._MAG_02__testmultiplegenomes.RAST.CDS.1881, Oleispira_sp._MAG_02__testmultiplegenomes.RAST.CDS.540, Oleispira_sp._MAG_02__testmultiplegenomes.RAST.CDS.1495

Subsystem: Valine, leucine and isoleucine degradation